Pathway: Alanine, aspartate and glutamate metabolism - Buchnera aphidicola Tuc7 (Acyrthosiphon pisum)
KEGG pathway bau00250
Organism: Buchnera aphidicola Tuc7 (Acyrthosiphon pisum) (Prokaryotes > Bacteria > Enterobacteria > Buchnera)
Projected from a reference pathway through KEGG orthologs, so not all of it need apply to this organism.
Class: Metabolism > Amino acid metabolism

[Reactions]
  L-Glutamine => Ammonia + L-Glutamate. L-Glutamine + H2O <=> L-Glutamate + Ammonia (R00256, EC 6.3.5.5). Catalysed by carbamoyl-phosphate synthase large subunit: carB (BUAPTUC7_143); carbamoyl-phosphate synthase small subunit: carA (BUAPTUC7_144).
  L-Glutamine => Carbamoyl phosphate. 2 ATP + L-Glutamine + HCO3- + H2O <=> 2 ADP + Orthophosphate + L-Glutamate + Carbamoyl phosphate (R00575, EC 6.3.5.5). Catalysed by carbamoyl-phosphate synthase large subunit: carB; carbamoyl-phosphate synthase small subunit: carA.
  L-Glutamine => D-Glucosamine 6-phosphate. L-Glutamine + D-Fructose 6-phosphate <=> L-Glutamate + D-Glucosamine 6-phosphate (R00768, EC 2.6.1.16). Catalysed by glutamine---fructose-6-phosphate transaminase (isomerizing): glmS (BUAPTUC7_026).
  L-Aspartate => N6-(1,2-Dicarboxyethyl)-AMP. GTP + IMP + L-Aspartate <=> GDP + Orthophosphate + N6-(1,2-Dicarboxyethyl)-AMP (R01135, EC 6.3.4.4). Catalysed by adenylosuccinate synthase: purA (BUAPTUC7_560).
  N6-(1,2-Dicarboxyethyl)-AMP => Fumarate. N6-(1,2-Dicarboxyethyl)-AMP <=> Fumarate + AMP (R01083, EC 4.3.2.2). Catalysed by adenylosuccinate lyase: purB (BUAPTUC7_260).
  L-Aspartate => N-Carbamoyl-L-aspartate. Carbamoyl phosphate + L-Aspartate <=> Orthophosphate + N-Carbamoyl-L-aspartate (R01397, EC 2.1.3.2). Catalysed by aspartate carbamoyltransferase catalytic subunit: pyrB (BUAPTUC7_363); aspartate carbamoyltransferase regulatory subunit: pyrI (BUAPTUC7_364).
  L-Aspartate => N-(L-Arginino)succinate. ATP + L-Citrulline + L-Aspartate <=> AMP + Diphosphate + N-(L-Arginino)succinate (R01954, EC 6.3.4.5). Catalysed by argininosuccinate synthase: argG (BUAPTUC7_050).
  N-(L-Arginino)succinate => Fumarate. N-(L-Arginino)succinate <=> Fumarate + L-Arginine (R01086, EC 4.3.2.1). Catalysed by argininosuccinate lyase: argH (BUAPTUC7_051).
